A KEGG organism pathway
Organism: Peribacillus sp. S4 (Prokaryotes > Bacteria > Bacilli > Peribacillus)
The steps and any description are KEGG's general ones. This genome's genes are matched to them by orthology.
Only part of this genome's gene assignments is listed here.

[Reactions]
  3-Methyl-cis,cis-hexadienedioate => 4-Methylmuconolactone. 4-Methylmuconolactone <=> 3-Methyl-cis,cis-hexadienedioate (R05300, EC 5.5.1.1). Catalysed by muconate cycloisomerase: ACJ9PY_10120.
  3-Methyl-cis,cis-hexadienedioate <=> 3-Methylmuconolactone (R09229, EC 5.5.1.1). Catalysed by muconate cycloisomerase: ACJ9PY_10120.

This pathway is Toluene degradation - Peribacillus sp. S4.
KEGG pathway pers00623
Class: Metabolism > Xenobiotics biodegradation and metabolism
